Cysteine and methionine metabolism in Limosilactobacillus reuteri
Subsystem of Lactobacillus reuteri strain HI24 (Tjmoutinho/Lactobacillus), a genome-scale metabolic model of Limosilactobacillus reuteri. It holds 11 reactions and 17 genes.
The model file names no subsystems; reactions are grouped by the subsystem or pathway that their identifiers have in BiGG, VMH, KEGG or MetaCyc, so a group may be only a fragment of its pathway.

1. Methylthioadenosine methylthioribohydrolase, EC 3.2.2.16, 3.2.2.9
   H2O + 5-Methylthioadenosine <=> Adenine + 5-Methylthio-D-ribose  (cytosol)
   Genes: 1598_._264_._peg_._833 and 1598_._264_._peg_._833

2. S-Adenosyl-L-homocysteine homocysteinylribohydrolase, EC 3.2.2.9
   H2O + S-Adenosyl-homocysteine <=> Adenine + S-Ribosylhomocysteine  (cytosol)
   Genes: 1598_._264_._peg_._833 and 1598_._264_._peg_._833

3. 3-Mercaptolactate:NAD+ oxidoreductase, EC 1.1.1.27
   NAD + 3-Mercaptolactate <=> NADH + H+ + Mercaptopyruvate  (cytosol)
   Genes: 1598_._264_._peg_._1104 or 1598_._264_._peg_._1105 or 1598_._264_._peg_._1278 or 1598_._264_._peg_._1453 or 1598_._264_._peg_._1734 or 1598_._264_._peg_._1823 or 1598_._264_._peg_._1905 or 1598_._264_._peg_._1906 or 1598_._264_._peg_._1948

4. 2-keto-4-methylthiobutyrate transamination, EC 2.6.1.5, 2.6.1.57
   L-Glutamate + 4-methylthio 2-oxobutyrate <=> 2-Oxoglutarate + L-Methionine  (cytosol)
   Genes: 1598_._264_._peg_._274

5. ATP:L-methionine S-adenosyltransferase, EC 2.5.1.6
   H2O + ATP + L-Methionine => Phosphate + PPi + S-Adenosyl-L-methionine + H+  (cytosol)
   Genes: 1598_._264_._peg_._465

6. S-Adenosyl-L-methionine:L-homocysteine S-methyltransferase, EC 2.1.1.10
   S-Adenosyl-L-methionine + Homocysteine => S-Adenosyl-homocysteine + L-Methionine + H+  (cytosol)
   Genes: 1598_._264_._peg_._1838

7. S-Adenosyl-L-homocysteine hydrolase, EC 3.3.1.1
   H2O + S-Adenosyl-homocysteine <=> Homocysteine + Adenosine  (cytosol)
   Genes: 1598_._264_._peg_._432

8. 5-Methyltetrahydrofolate:L-homocysteine S-methyltransferase, EC 2.1.1.13
   L-Methionine + Tetrahydrofolate => Homocysteine + 5-Methyltetrahydrofolate  (cytosol)

9. Succinyl-CoA:L-homoserine O-succinyltransferase, EC 2.3.1.46
   Succinyl-CoA + L-Homoserine => CoA + O-Succinyl-L-homoserine  (cytosol)
   Genes: 1598_._264_._peg_._1702

10. O3-acetyl-L-serine:hydrogen-sulfide 2-amino-2-carboxyethyltransferase, EC 2.5.1.47, 2.5.1.65
   H2S + O-Acetyl-L-serine => Acetate + L-Cysteine  (cytosol)
   Genes: 1598_._264_._peg_._1701

11. L-Cysteine hydrogen-sulfide-lyase (deaminating; pyruvate-forming), EC 4.1.99.1, 4.4.1.1, 4.4.1.28
   H2O + L-Cysteine => NH3 + Pyruvate + H+ + H2S  (cytosol)
   Genes: 1598_._264_._peg_._1129

Genes: 1598_._264_._peg_._833, 1598_._264_._peg_._1838, 1598_._264_._peg_._1701, 1598_._264_._peg_._1129, 1598_._264_._peg_._465, 1598_._264_._peg_._1104, 1598_._264_._peg_._1105, 1598_._264_._peg_._1278, 1598_._264_._peg_._1453, 1598_._264_._peg_._1734, 1598_._264_._peg_._1823, 1598_._264_._peg_._1905, 1598_._264_._peg_._1906, 1598_._264_._peg_._1948, 1598_._264_._peg_._274, 1598_._264_._peg_._432, 1598_._264_._peg_._1702